Alanine and aspartate metabolism in Campylobacter jejuni subsp jejuni 1997 1
Subsystem of AGORA2 Campylobacter jejuni subsp jejuni 1997 1, a genome-scale metabolic model of Campylobacter jejuni subsp jejuni 1997 1, version 2.01. It holds 9 reactions and 12 genes.

1. Alanine Racemase (ALAR), EC 5.1.1.1
   L-alanine <=> D-alanine  (cytosol)
   Genes: 889221.3.1473.peg
   Rhea 20252; KEGG R00401; MetaNetX MNXR95693

2. D-alanine--D-alanine ligase (EC 6.3.2.4) (ALAALA)
   2 D-alanine + ATP => ADP + D-Alanyl-D-alanine + H+ + phosphate  (cytosol)
   MetaNetX MNXR614

3. N-Acetyl-L-Aspartate Amidohydrolase (NACASPAH), EC 3.5.1.15
   N-acetyl-L-aspartate(2-) + H2O => Acetate + L-aspartate  (cytosol)
   Genes: CJE16_RS01480
   MetaNetX MNXR101806

4. Argininosuccinate Synthase (ARGSS), EC 6.3.4.5
   L-aspartate + ATP + L-citrulline => AMP + N(omega)-(L-Arginino)succinate + H+ + Diphosphate  (cytosol)
   Genes: 889221.3.175_23.peg
   Rhea 10935; KEGG R01954; MetaNetX MNXR95949

5. Argininosuccinate Lyase (ARGSL), EC 4.3.2.1
   N(omega)-(L-Arginino)succinate <=> L-arginine + Fumarate  (cytosol)
   Genes: 889221.3.1595_26.peg or 889221.3.288_25.peg or 889221.3.414_25.peg
   Rhea 24023; KEGG R01086; MetaNetX MNXR95948

6. L Aspartate ammonia ligase ADP forming (ASPNH4L)
   L-aspartate + ATP + Ammonium <=> ADP + L-asparagine + H+ + phosphate  (cytosol)
   Genes: WP_002899255.1
   MetaNetX MNXR93660

7. L-Asparagine Amidohydrolase / Cyanoamino Acid Metabolism / Nitrogen Metabolism Ec:3.5.1.1 Ec:3.5.1.38 (r0127)
   L-asparagine + H2O => L-aspartate + Ammonium  (cytosol)
   Genes: 889221.3.420_15.peg
   MetaNetX MNXR81754

8. L-aspartase (ASPT), EC 4.3.1.1
   L-aspartate => Fumarate + Ammonium  (cytosol)
   Genes: WP_002851742.1 or CJE16_RS01640
   Rhea 16604; KEGG R00490; MetaNetX MNXR96099

9. Aspartate Transaminase (ASPTA), EC 2.6.1.1
   2-Oxoglutarate + L-aspartate <=> L-glutamate + Oxaloacetate  (cytosol)
   Genes: 889221.3.753.peg or 889221.3.839.peg
   Rhea 21827; KEGG R00355; MetaNetX MNXR96079